Cardiolipin Biosynthesis CL(a-15:0/i-18:0/i-18:0/18:2(9Z,11Z)) (SMP0461285)

Organism: Homo sapiens
Category: Metabolite Pathway / Metabolic

Reactions among these elements:
1. Dihydroxyacetone phosphate + NADH => Glycerol 3-phosphate + NAD; catalyst: Glycerol-3-phosphate dehydrogenase [NAD(+)], cytoplasmic (GPD1)

Proteins:
Glycerol-3-phosphate dehydrogenase [NAD(+)], cytoplasmic (GPD1, P21695); 1-Acyl-sn-glycerol-3-phosphate acyltransferase epsilon (AGPAT5, Q9NUQ2); Phosphatidate cytidylyltransferase 2 (CDS2, O95674); CDP-diacylglycerol--glycerol-3-phosphate 3-phosphatidyltransferase, mitochondrial (PGS1, Q32NB8); Phosphatidylglycerophosphatase and protein-tyrosine phosphatase 1 (PTPMT1, Q8WUK0); Cardiolipin synthase (CRLS1, Q9UJA2); Glycerol-3-phosphate acyltransferase

Genes in the diagram:
GPAM

Metabolites:
Anteisopentadecanoyl-CoA; CDP-DG(a-15:0/i-18:0); CDP-DG(i-18:0/18:2(9Z,11Z)); Coenzyme A; Cytidine monophosphate; Cytidine triphosphate; Dihydroxyacetone phosphate; Glycerol 3-phosphate; Hydrogen Ion; Isooctadecanoyl-CoA; NAD; NADH; PG(16:0/16:0); Phosphate; Pyrophosphate; Water

Description:
Cardiolipin (CL) is an important component of the inner mitochondrial membrane where it constitutes about 20% of the total lipid composition. It is essential for the optimal function of numerous enzymes that are involved in mitochondrial energy metabolism (Wikipedia). Cardiolipin biosynthesis occurs mainly in the mitochondria, but there also exists an alternative synthesis route for CDP-diacylglycerol that takes place in the endoplasmic reticulum. This second route may supplement this pathway. All membrane-localized enzymes are coloured dark green in the image. First, dihydroxyacetone phosphate (or glycerone phosphate) from glycolysis is used by the cytosolic enzyme glycerol-3-phosphate dehydrogenase [NAD(+)] to synthesize sn-glycerol 3-phosphate. Second, the mitochondrial outer membrane enzyme glycerol-3-phosphate acyltransferase esterifies an acyl-group to the sn-1 position of sn-glycerol 3-phosphate to form 1-acyl-sn-glycerol 3-phosphate (lysophosphatidic acid or LPA). Third, the enzyme 1-acyl-sn-glycerol-3-phosphate acyltransferase converts LPA into phosphatidic acid (PA or 1,2-diacyl-sn-glycerol 3-phosphate) by esterifying an acyl-group to the sn-2 position of the glycerol backbone. PA is then transferred to the inner mitochondrial membrane to continue cardiolipin synthesis. Fourth, magnesium-dependent phosphatidate cytidylyltransferase catalyzes the conversion of PA into CDP-diacylglycerol. Fifth, CDP-diacylglycerol--glycerol-3-phosphate 3-phosphatidyltransferase synthesizes phosphatidylglycerophosphate (PGP). Sixth, phosphatidylglycerophosphatase and protein-tyrosine phosphatase dephosphorylates PGP to form phosphatidylglycerol (PG). Last, cardiolipin synthase catalyzes the synthesis of cardiolipin by transferring a phosphatidyl group from a second CDP-diacylglycerol to PG. It requires a divalent metal cation cofactor.

References:
PMID 16678169, PMID 21173190, PMID 22409430, PMID 16460752, PMID 24549054, PMID 7772607, PMID 14702039, PMID 17974005